A KEGG organism pathway
Organism: Escherichia coli DH1 (Prokaryotes > Bacteria > Enterobacteria > Escherichia) (part 4 of 10)
The steps and any description are KEGG's general ones. This genome's genes are matched to them by orthology.

[Reaction sequence 32]
4) Isocitrate <=> Glyoxylate. Isocitrate <=> Succinate + Glyoxylate (R00479, EC 4.1.3.1). Catalysed by isocitrate/methylisocitrate lyase: EcDH1_3982.
5) Acetyl-CoA + Glyoxylate <=> (S)-Malate. (S)-Malate + CoA <=> Acetyl-CoA + H2O + Glyoxylate (R00472, EC 2.3.3.9). Catalysed by malate synthase: EcDH1_0721, EcDH1_3983.
6) (S)-Malate <=> Oxaloacetate. Reaction R00342 (EcDH1_0470), as in step 10 of reaction sequence 4.

[Reaction sequence 33]
1) UDP-glucose <=> UDP-glucuronate. UDP-glucose + H2O + 2 NAD+ <=> UDP-glucuronate + 2 NADH + 2 H+ (R00286, EC 1.1.1.22). Catalysed by UDPglucose 6-dehydrogenase: EcDH1_1629.
2) UDP-glucuronate <=> UDP-L-Ara4O. UDP-glucuronate + NAD+ <=> UDP-L-Ara4O + CO2 + NADH + H+ (R07658, EC 1.1.1.305). Catalysed by UDP-4-amino-4-deoxy-L-arabinose formyltransferase / UDP-glucuronic acid dehydrogenase (UDP-4-keto-hexauronic acid decarboxylating): EcDH1_1403.
3) UDP-L-Ara4O <=> UDP-L-Ara4N. UDP-L-Ara4O + L-Glutamate <=> UDP-L-Ara4N + 2-Oxoglutarate (R07659, EC 2.6.1.87). Catalysed by UDP-4-amino-4-deoxy-L-arabinose-oxoglutarate aminotransferase: EcDH1_1405.
4) UDP-L-Ara4N <=> UDP-L-Ara4FN. 10-Formyltetrahydrofolate + UDP-L-Ara4N <=> Tetrahydrofolate + UDP-L-Ara4FN (R07660, EC 2.1.2.13). Catalysed by UDP-4-amino-4-deoxy-L-arabinose formyltransferase / UDP-glucuronic acid dehydrogenase (UDP-4-keto-hexauronic acid decarboxylating): EcDH1_1403.
5) UDP-L-Ara4FN <=> Undecaprenyl phosphate alpha-L-Ara4FN. UDP-L-Ara4FN + di-trans,poly-cis-Undecaprenyl phosphate <=> Undecaprenyl phosphate alpha-L-Ara4FN + UDP (R07661, EC 2.4.2.53). Catalysed by undecaprenyl-phosphate 4-deoxy-4-formamido-L-arabinose transferase: EcDH1_1404.
6) Undecaprenyl phosphate alpha-L-Ara4FN <=> Undecaprenyl phosphate alpha-L-Ara4N. Undecaprenyl phosphate alpha-L-Ara4FN + H2O <=> Undecaprenyl phosphate alpha-L-Ara4N + Formate (R07662, EC 3.5.1.-). Catalysed by undecaprenyl phosphate-alpha-L-ara4FN deformylase: EcDH1_1402.

[Reaction sequence 34]
1) UDP <=> dUDP. Reaction R02018 (EcDH1_1008, EcDH1_1425, EcDH1_1007, EcDH1_1424), as in step 7 of reaction sequence 19.
2) dUDP <=> dUTP. Reaction R02331 (EcDH1_1150), as in step 8 of reaction sequence 19.
3) dUTP <=> dUMP. dUTP + H2O <=> dUMP + Diphosphate (R02100, EC 3.6.1.23). Catalysed by dUTP diphosphatase: EcDH1_0065.
4) dUMP <=> dTMP. dUMP + 5,10-Methylenetetrahydrofolate <=> Dihydrofolate + dTMP (R02101, EC 2.1.1.45). Catalysed by thymidylate synthase: EcDH1_0864.
5) dTMP <=> dTDP. ATP + dTMP <=> ADP + dTDP (R02094, EC 2.7.4.9). Catalysed by dTMP kinase: EcDH1_2549.
6) dTDP <=> dTTP. ATP + dTDP <=> ADP + dTTP (R02093, EC 2.7.4.6). Catalysed by nucleoside-diphosphate kinase: EcDH1_1150.

[Reaction sequence 35 (genes listed for only part of it)]
1) AMP <=> IMP. Reaction R00181. No gene is listed for this step.
2) IMP <=> Inosine. IMP + H2O <=> Inosine + Orthophosphate (R01126, EC 3.1.3.5, 3.1.3.-). Catalysed by 5'-nucleotidase: EcDH1_2962; 5'/3'-nucleotidase: EcDH1_0944; 5'-nucleotidase / UDP-sugar diphosphatase: EcDH1_3130; GMP/IMP 5'-nucleotidase: EcDH1_0314.
3) From the substrate of step 1: AMP <=> Adenosine. AMP + H2O <=> Adenosine + Orthophosphate (R00183, EC 3.1.3.5). Catalysed by 5'-nucleotidase: EcDH1_2962; 5'/3'-nucleotidase: EcDH1_0944; 5'-nucleotidase / UDP-sugar diphosphatase: EcDH1_3130.
4) Adenosine <=> Inosine. Adenosine + H2O <=> Inosine + Ammonia (R01560, EC 3.5.4.4). Catalysed by adenosine deaminase: EcDH1_2019; purine-nucleoside/S-methyl-5'-thioadenosine phosphorylase / adenosine deaminase: EcDH1_1079.
5) Inosine <=> Hypoxanthine. Inosine + Orthophosphate <=> Hypoxanthine + alpha-D-Ribose 1-phosphate (R01863, EC 2.4.2.1). Catalysed by purine-nucleoside phosphorylase: EcDH1_1255; purine-nucleoside phosphorylase: EcDH1_3614; purine-nucleoside/S-methyl-5'-thioadenosine phosphorylase / adenosine deaminase: EcDH1_1079; purine/pyrimidine-nucleoside phosphorylase: EcDH1_3217.
6) Hypoxanthine <=> Xanthine. Hypoxanthine + NAD+ + H2O <=> Xanthine + NADH + H+ (R01768, EC 1.17.1.4). Catalysed by xanthine dehydrogenase molybdenum-binding subunit: EcDH1_0826; xanthine dehydrogenase YagR molybdenum-binding subunit: EcDH1_3320; xanthine dehydrogenase YagS FAD-binding subunit: EcDH1_3319; xanthine dehydrogenase FAD-binding subunit: EcDH1_0825; xanthine dehydrogenase iron-sulfur-binding subunit: EcDH1_0824; xanthine dehydrogenase YagT iron-sulfur-binding subunit: EcDH1_3318.
7) Xanthine <=> Urate. Xanthine + NAD+ + H2O <=> Urate + NADH + H+ (R02103, EC 1.17.1.4). Catalysed by xanthine dehydrogenase molybdenum-binding subunit: EcDH1_0826; xanthine dehydrogenase YagR molybdenum-binding subunit: EcDH1_3320; xanthine dehydrogenase YagS FAD-binding subunit: EcDH1_3319; xanthine dehydrogenase FAD-binding subunit: EcDH1_0825; xanthine dehydrogenase iron-sulfur-binding subunit: EcDH1_0824; xanthine dehydrogenase YagT iron-sulfur-binding subunit: EcDH1_3318.

[Reaction sequence 36]
1) L-Glutamate <=> N-Acetyl-L-glutamate. Acetyl-CoA + L-Glutamate <=> CoA + N-Acetyl-L-glutamate (R00259, EC 2.3.1.1). Catalysed by amino-acid N-acetyltransferase: EcDH1_0873.
2) N-Acetyl-L-glutamate <=> N-Acetyl-L-glutamate 5-phosphate. ATP + N-Acetyl-L-glutamate <=> ADP + N-Acetyl-L-glutamate 5-phosphate (R02649, EC 2.7.2.8). Catalysed by acetylglutamate kinase: EcDH1_4027.
3) N-Acetyl-L-glutamate 5-phosphate <=> N-Acetyl-L-glutamate 5-semialdehyde. N-Acetyl-L-glutamate 5-semialdehyde + Orthophosphate + NADP+ <=> N-Acetyl-L-glutamate 5-phosphate + NADPH + H+ (R03443, EC 1.2.1.38). Catalysed by N-acetyl-gamma-glutamyl-phosphate reductase: EcDH1_4028.
4) N-Acetyl-L-glutamate 5-semialdehyde <=> N-Acetylornithine. N-Acetylornithine + 2-Oxoglutarate <=> N-Acetyl-L-glutamate 5-semialdehyde + L-Glutamate (R02283, EC 2.6.1.11). Catalysed by acetylornithine/N-succinyldiaminopimelate aminotransferase: EcDH1_0353.
5) N-Acetylornithine <=> L-Ornithine. N-Acetylornithine + H2O <=> Acetate + L-Ornithine (R00669, EC 3.5.1.16). Catalysed by acetylornithine deacetylase: EcDH1_4029.

[Reaction sequence 37]
1) IMP <=> Xanthosine 5'-phosphate. IMP + NAD+ + H2O <=> Xanthosine 5'-phosphate + NADH + H+ (R01130, EC 1.1.1.205). Catalysed by IMP dehydrogenase: EcDH1_1160.
2) Xanthosine 5'-phosphate <=> GMP. ATP + Xanthosine 5'-phosphate + Ammonia <=> AMP + Diphosphate + GMP (R01230, EC 6.3.5.2). Catalysed by GMP synthase (glutamine-hydrolysing): EcDH1_1161. Alternatively: ATP + Xanthosine 5'-phosphate + L-Glutamine + H2O <=> AMP + Diphosphate + GMP + L-Glutamate (R01231, EC 6.3.5.2). Catalysed by GMP synthase (glutamine-hydrolysing): EcDH1_1161.
3) GMP <=> GDP. ATP + GMP <=> ADP + GDP (R00332, EC 2.7.4.8). Catalysed by guanylate kinase: EcDH1_0057.
4) GDP <=> GTP. ATP + GDP <=> ADP + GTP (R00330, EC 2.7.4.6). Catalysed by nucleoside-diphosphate kinase: EcDH1_1150.

[Reaction sequence 38]
1) UMP <=> UDP. ATP + UMP <=> ADP + UDP (R00158, EC 2.7.4.22). Catalysed by uridylate kinase: EcDH1_3432.
2) UDP <=> UTP. ATP + UDP <=> ADP + UTP (R00156, EC 2.7.4.6). Catalysed by nucleoside-diphosphate kinase: EcDH1_1150.
3) UTP <=> CTP. ATP + UTP + Ammonia <=> ADP + Orthophosphate + CTP (R00571, EC 6.3.4.2). Catalysed by CTP synthase: EcDH1_0908. Alternatively: ATP + UTP + L-Glutamine + H2O <=> ADP + Orthophosphate + CTP + L-Glutamate (R00573, EC 6.3.4.2). Catalysed by CTP synthase: EcDH1_0908.
4) CTP <=> CDP. ATP + CDP <=> ADP + CTP (R00570, EC 2.7.4.6). Catalysed by nucleoside-diphosphate kinase: EcDH1_1150.

[Reaction sequence 39]
1) Putrescine <=> gamma-L-Glutamylputrescine. ATP + L-Glutamate + Putrescine <=> ADP + Orthophosphate + gamma-L-Glutamylputrescine (R07414, EC 6.3.1.11). Catalysed by gamma-glutamylputrescine synthase: EcDH1_2349.
2) gamma-L-Glutamylputrescine <=> gamma-Glutamyl-gamma-aminobutyraldehyde. gamma-L-Glutamylputrescine + H2O + Oxygen <=> gamma-Glutamyl-gamma-aminobutyraldehyde + Ammonia + Hydrogen peroxide (R07415, EC 1.4.3.-). Catalysed by gamma-glutamylputrescine oxidase: EcDH1_2345.
3) gamma-Glutamyl-gamma-aminobutyraldehyde <=> 4-(L-gamma-Glutamylamino)butanoate. gamma-Glutamyl-gamma-aminobutyraldehyde + NAD+ + H2O <=> 4-(L-gamma-Glutamylamino)butanoate + NADH + H+ (R07417, EC 1.2.1.99). Catalysed by 4-(gamma-glutamylamino)butanal dehydrogenase: EcDH1_2346. Alternatively: gamma-Glutamyl-gamma-aminobutyraldehyde + NADP+ + H2O <=> 4-(L-gamma-Glutamylamino)butanoate + NADPH + H+ (R07418, EC 1.2.1.99). Catalysed by 4-(gamma-glutamylamino)butanal dehydrogenase: EcDH1_2346.
4) 4-(L-gamma-Glutamylamino)butanoate <=> 4-Aminobutanoate. 4-(L-gamma-Glutamylamino)butanoate + H2O <=> 4-Aminobutanoate + L-Glutamate (R07419, EC 3.5.1.94). Catalysed by gamma-glutamyl-gamma-aminobutyrate hydrolase: EcDH1_2348.

[Reaction sequence 40]
1) D-Glucuronate <=> D-Fructuronate (R01482, EC 5.3.1.12). Catalysed by glucuronate isomerase: EcDH1_0609.
2) D-Fructuronate <=> D-Mannonate. D-Mannonate + NAD+ <=> D-Fructuronate + NADH + H+ (R02454, EC 1.1.1.57). Catalysed by fructuronate reductase: EcDH1_2103, EcDH1_3674.
3) D-Mannonate <=> 2-Dehydro-3-deoxy-D-gluconate. D-Mannonate <=> 2-Dehydro-3-deoxy-D-gluconate + H2O (R05606, EC 4.2.1.8). Catalysed by mannonate dehydratase: EcDH1_3675; mannonate dehydratase: EcDH1_2062.
4) 2-Dehydro-3-deoxy-D-gluconate <=> 2-Dehydro-3-deoxy-6-phospho-D-gluconate. ATP + 2-Dehydro-3-deoxy-D-gluconate <=> ADP + 2-Dehydro-3-deoxy-6-phospho-D-gluconate (R01541, EC 2.7.1.45). Catalysed by 2-dehydro-3-deoxygluconokinase: EcDH1_0187.
5) 2-Dehydro-3-deoxy-6-phospho-D-gluconate <=> Pyruvate + D-Glyceraldehyde 3-phosphate. 2-Dehydro-3-deoxy-6-phospho-D-gluconate <=> D-Glyceraldehyde 3-phosphate + Pyruvate (R05605, EC 4.1.2.14). Catalysed by 2-dehydro-3-deoxyphosphogluconate aldolase / (4S)-4-hydroxy-2-oxoglutarate aldolase: EcDH1_1791.

[Reaction sequence 41]
1) Sedoheptulose 7-phosphate <=> D-glycero-beta-D-manno-Heptose 7-phosphate (R05645, EC 5.3.1.28). Catalysed by D-sedoheptulose 7-phosphate isomerase: EcDH1_3385.
2) D-glycero-beta-D-manno-Heptose 7-phosphate <=> D-glycero-beta-D-manno-Heptose 1,7-bisphosphate. ATP + D-glycero-beta-D-manno-Heptose 7-phosphate <=> ADP + D-glycero-beta-D-manno-Heptose 1,7-bisphosphate (R05646, EC 2.7.1.167). Catalysed by D-beta-D-heptose 7-phosphate kinase / D-beta-D-heptose 1-phosphate adenosyltransferase: EcDH1_0648.
3) D-glycero-beta-D-manno-Heptose 1,7-bisphosphate <=> D-glycero-beta-D-manno-Heptose 1-phosphate. D-glycero-beta-D-manno-Heptose 1,7-bisphosphate + H2O <=> D-glycero-beta-D-manno-Heptose 1-phosphate + Orthophosphate (R05647, EC 3.1.3.82). Catalysed by D-glycero-D-manno-heptose 1,7-bisphosphate phosphatase: EcDH1_3402.
4) D-glycero-beta-D-manno-Heptose 1-phosphate <=> ADP-D-glycero-beta-D-manno-heptose. ATP + D-glycero-beta-D-manno-Heptose 1-phosphate <=> Diphosphate + ADP-D-glycero-beta-D-manno-heptose (R05644, EC 2.7.7.70). Catalysed by D-beta-D-heptose 7-phosphate kinase / D-beta-D-heptose 1-phosphate adenosyltransferase: EcDH1_0648.
5) ADP-D-glycero-beta-D-manno-heptose <=> ADP-L-glycero-beta-D-manno-heptose (R05176, EC 5.1.3.20). Catalysed by ADP-L-glycero-D-manno-heptose 6-epimerase: EcDH1_0086.

[Reaction sequence 42]
1) L-Aspartate <=> Iminoaspartate. L-Aspartate + Oxygen <=> Iminoaspartate + Hydrogen peroxide (R00481, EC 1.4.3.16). Catalysed by L-aspartate oxidase: EcDH1_1094.
2) Iminoaspartate <=> Quinolinate. Quinolinate + 2 H2O + Orthophosphate <=> Iminoaspartate + Glycerone phosphate (R04292, EC 2.5.1.72). Catalysed by quinolinate synthase: EcDH1_2892.
3) Quinolinate <=> Nicotinate D-ribonucleotide. Nicotinate D-ribonucleotide + Diphosphate + CO2 <=> Quinolinate + 5-Phospho-alpha-D-ribose 1-diphosphate (R03348, EC 2.4.2.19). Catalysed by nicotinate-nucleotide pyrophosphorylase (carboxylating): EcDH1_3493.
4) Nicotinate D-ribonucleotide <=> Deamino-NAD+. ATP + Nicotinate D-ribonucleotide <=> Diphosphate + Deamino-NAD+ (R03005, EC 2.7.7.1, 2.7.7.18). Catalysed by nicotinate-nucleotide adenylyltransferase: EcDH1_2987; HTH-type transcriptional regulator, transcriptional repressor of NAD biosynthesis genes: EcDH1_3608.
5) Deamino-NAD+ <=> NAD+. ATP + Deamino-NAD+ + Ammonia <=> AMP + Diphosphate + NAD+ (R00189, EC 6.3.1.5). Catalysed by NAD+ synthase: EcDH1_1902.

[Reaction sequence 43]
1) L-Valine <=> 3-Methyl-2-oxobutanoic acid. Reaction R01214 (EcDH1_4206), as in step 5 of reaction sequence 7.
2) 3-Methyl-2-oxobutanoic acid <=> 2-Dehydropantoate. 5,10-Methylenetetrahydrofolate + 3-Methyl-2-oxobutanoic acid + H2O <=> Tetrahydrofolate + 2-Dehydropantoate (R01226, EC 2.1.2.11). Catalysed by 3-methyl-2-oxobutanoate hydroxymethyltransferase: EcDH1_3468.
3) 2-Dehydropantoate <=> (R)-Pantoate. (R)-Pantoate + NADP+ <=> 2-Dehydropantoate + NADPH + H+ (R02472, EC 1.1.1.169). Catalysed by 2-dehydropantoate 2-reductase: EcDH1_3184.
4) New starting compound: L-Aspartate <=> beta-Alanine. L-Aspartate <=> beta-Alanine + CO2 (R00489, EC 4.1.1.11, 4.1.1.15). Catalysed by aspartate 1-decarboxylase: EcDH1_3471; glutamate decarboxylase: EcDH1_0196, EcDH1_2153.
5) (R)-Pantoate + beta-Alanine <=> Pantothenate. ATP + (R)-Pantoate + beta-Alanine <=> AMP + Diphosphate + Pantothenate (R02473, EC 6.3.2.1). Catalysed by pantoate--beta-alanine ligase: EcDH1_3469.

[Reaction sequence 44]
1) Pantothenate <=> D-4'-Phosphopantothenate. ATP + Pantothenate <=> ADP + D-4'-Phosphopantothenate (R03018, EC 2.7.1.33). Catalysed by type I pantothenate kinase: EcDH1_4016.
2) D-4'-Phosphopantothenate <=> (R)-4'-Phosphopantothenoyl-L-cysteine. CTP + D-4'-Phosphopantothenate + L-Cysteine <=> CMP + Diphosphate + (R)-4'-Phosphopantothenoyl-L-cysteine (R04231, EC 6.3.2.5). Catalysed by phosphopantothenoylcysteine decarboxylase / phosphopantothenate---cysteine ligase: EcDH1_0066.
3) (R)-4'-Phosphopantothenoyl-L-cysteine <=> Pantetheine 4'-phosphate. (R)-4'-Phosphopantothenoyl-L-cysteine <=> Pantetheine 4'-phosphate + CO2 (R03269, EC 4.1.1.36). Catalysed by phosphopantothenoylcysteine decarboxylase / phosphopantothenate---cysteine ligase: EcDH1_0066.
4) Pantetheine 4'-phosphate <=> Dephospho-CoA. ATP + Pantetheine 4'-phosphate <=> Diphosphate + Dephospho-CoA (R03035, EC 2.7.7.3). Catalysed by pantetheine-phosphate adenylyltransferase: EcDH1_0071.
5) Dephospho-CoA <=> CoA. ATP + Dephospho-CoA <=> ADP + CoA (R00130, EC 2.7.1.24). Catalysed by dephospho-CoA kinase: EcDH1_3498.

[Reaction sequence 45]
1) Pimeloyl-[acyl-carrier protein] <=> 8-Amino-7-oxononanoate. Pimeloyl-[acyl-carrier protein] + L-Alanine <=> 8-Amino-7-oxononanoate + Acyl-carrier protein + CO2 (R10124, EC 2.3.1.47). Catalysed by 8-amino-7-oxononanoate synthase: EcDH1_2866.
2) New starting compound: Pimeloyl-CoA <=> 8-Amino-7-oxononanoate. Pimeloyl-CoA + L-Alanine <=> 8-Amino-7-oxononanoate + CoA + CO2 (R03210, EC 2.3.1.47). Catalysed by 8-amino-7-oxononanoate synthase: EcDH1_2866.
3) 8-Amino-7-oxononanoate <=> 7,8-Diaminononanoate. S-Adenosyl-L-methionine + 8-Amino-7-oxononanoate <=> S-Adenosyl-4-methylthio-2-oxobutanoate + 7,8-Diaminononanoate (R03231, EC 2.6.1.62). Catalysed by adenosylmethionine---8-amino-7-oxononanoate aminotransferase: EcDH1_2868.
4) 7,8-Diaminononanoate <=> Dethiobiotin. ATP + 7,8-Diaminononanoate + CO2 <=> ADP + Orthophosphate + Dethiobiotin (R03182, EC 6.3.3.3). Catalysed by dethiobiotin synthetase: EcDH1_2050, EcDH1_2864.
5) Dethiobiotin <=> Biotin. Dethiobiotin + Sulfur donor + 2 S-Adenosyl-L-methionine + 2 e- + 2 H+ <=> Biotin + 2 L-Methionine + 2 5'-Deoxyadenosine (R01078, EC 2.8.1.6). Catalysed by biotin synthase: EcDH1_2867.

[Reaction sequence 46]
1) Ascorbate <=> L-Ascorbate 6-phosphate. Protein N(pi)-phospho-L-histidine + Ascorbate <=> Protein histidine + L-Ascorbate 6-phosphate (R07671, EC 2.7.1.194). Catalysed by ascorbate PTS system EIIA or EIIAB component: EcDH1_3798; ascorbate PTS system EIIB component: EcDH1_3799; ascorbate PTS system EIIC component: EcDH1_3800.
2) L-Ascorbate 6-phosphate <=> 3-Dehydro-L-gulonate 6-phosphate. L-Ascorbate 6-phosphate + H2O <=> 3-Dehydro-L-gulonate 6-phosphate (R07677, EC 3.1.1.-). Catalysed by L-ascorbate 6-phosphate lactonase: EcDH1_3801.
3) 3-Dehydro-L-gulonate 6-phosphate <=> L-Xylulose 5-phosphate. 3-Dehydro-L-gulonate 6-phosphate + H+ <=> L-Xylulose 5-phosphate + CO2 (R07125, EC 4.1.1.85). Catalysed by 3-dehydro-L-gulonate-6-phosphate decarboxylase: EcDH1_0129, EcDH1_3797.
4) L-Xylulose 5-phosphate <=> L-Ribulose 5-phosphate. L-Ribulose 5-phosphate <=> L-Xylulose 5-phosphate (R03244, EC 5.1.3.22). Catalysed by L-ribulose-5-phosphate 3-epimerase: EcDH1_0128, EcDH1_3796.
5) L-Ribulose 5-phosphate <=> D-Xylulose 5-phosphate (R05850, EC 5.1.3.4). Catalysed by L-ribulose-5-phosphate 4-epimerase: EcDH1_0127, EcDH1_3538, EcDH1_3795.

[Reaction sequence 47]
1) D-Galactonate <=> 2-Dehydro-3-deoxy-D-galactonate. D-Galactonate <=> 2-Dehydro-3-deoxy-D-galactonate + H2O (R03033, EC 4.2.1.6). Catalysed by galactonate dehydratase: EcDH1_0011.
2) 2-Dehydro-3-deoxy-D-galactonate <=> 2-Dehydro-3-deoxy-6-phospho-D-galactonate. ATP + 2-Dehydro-3-deoxy-D-galactonate <=> ADP + 2-Dehydro-3-deoxy-6-phospho-D-galactonate (R03387, EC 2.7.1.58). Catalysed by 2-dehydro-3-deoxygalactonokinase: EcDH1_0009.
3) 2-Dehydro-3-deoxy-6-phospho-D-galactonate <=> D-Glyceraldehyde 3-phosphate. 2-Dehydro-3-deoxy-6-phospho-D-galactonate <=> Pyruvate + D-Glyceraldehyde 3-phosphate (R01064, EC 4.1.2.21). Catalysed by 2-dehydro-3-deoxyphosphogalactonate aldolase: EcDH1_0010.
4) D-Glyceraldehyde 3-phosphate <=> 3-Phospho-D-glyceroyl phosphate. Reaction R01061 (EcDH1_1863), as in step 6 of reaction sequence 11.
5) 3-Phospho-D-glyceroyl phosphate <=> 3-Phospho-D-glycerate. Reaction R01512 (EcDH1_0767), as in step 7 of reaction sequence 11.

[Reaction sequence 48]
1) Nitrate <=> Nitrite. Nitrite + Acceptor + H2O <=> Nitrate + Reduced acceptor (R00798, EC 1.7.99.-). Catalysed by nitrate reductase / nitrite oxidoreductase, alpha subunit: EcDH1_2179; nitrate reductase / nitrite oxidoreductase, beta subunit: EcDH1_2180, EcDH1_2420; nitrate reductase gamma subunit: EcDH1_2182, EcDH1_2418; nitrate reductase (cytochrome): EcDH1_1453; nitrate reductase (cytochrome), electron transfer subunit: EcDH1_1456. Alternatively: Nitrate + Hydroquinone <=> Nitrite + Quinone + H2O (R09497, EC 1.7.5.1). Catalysed by nitrate reductase / nitrite oxidoreductase, alpha subunit: EcDH1_2179; nitrate reductase / nitrite oxidoreductase, beta subunit: EcDH1_2180, EcDH1_2420; nitrate reductase gamma subunit: EcDH1_2182, EcDH1_2418. Alternatively: 2 Ferrocytochrome + Nitrate <=> 2 Ferricytochrome + Nitrite + H2O (R03071, EC 1.9.6.1). Catalysed by nitrate reductase (cytochrome): EcDH1_1453.
2) Nitrite <=> Ammonia. Ammonia + 3 NAD+ + 2 H2O <=> Nitrite + 3 NADH + 3 H+ (R00787, EC 1.7.1.15). Catalysed by nitrite reductase (NADH) large subunit: EcDH1_0347; nitrite reductase (NADH) small subunit: EcDH1_0346. Alternatively: Ammonia + 2 H2O + 6 Ferricytochrome c <=> Nitrite + 6 Ferrocytochrome c + 6 H+ (R05712, EC 1.7.2.2). Catalysed by nitrite reductase (cytochrome c-552): EcDH1_3922.

[Reaction sequence 49]
1) D-Galacturonate <=> D-Tagaturonate (R01983, EC 5.3.1.12). Catalysed by glucuronate isomerase: EcDH1_0609.
2) D-Tagaturonate <=> D-Altronate. D-Altronate + NAD+ <=> D-Tagaturonate + NADH + H+ (R02555, EC 1.1.1.58). Catalysed by tagaturonate reductase: EcDH1_2125.
3) D-Altronate <=> 2-Dehydro-3-deoxy-D-gluconate. D-Altronate <=> 2-Dehydro-3-deoxy-D-gluconate + H2O (R01540, EC 4.2.1.7). Catalysed by altronate hydrolase: EcDH1_0610.
4) 2-Dehydro-3-deoxy-D-gluconate <=> 2-Dehydro-3-deoxy-6-phospho-D-gluconate. Reaction R01541 (EcDH1_0187), as in step 4 of reaction sequence 40.
5) 2-Dehydro-3-deoxy-6-phospho-D-gluconate <=> Pyruvate + D-Glyceraldehyde 3-phosphate. Reaction R05605 (EcDH1_1791), as in step 5 of reaction sequence 40.

[Reaction sequence 50]
1) L-Arginine <=> N2-Succinyl-L-arginine. Succinyl-CoA + L-Arginine <=> CoA + N2-Succinyl-L-arginine (R00832, EC 2.3.1.109). Catalysed by arginine N-succinyltransferase: EcDH1_1895.
2) N2-Succinyl-L-arginine <=> N2-Succinyl-L-ornithine. N2-Succinyl-L-arginine + 2 H2O <=> N2-Succinyl-L-ornithine + CO2 + 2 Ammonia (R04189, EC 3.5.3.23). Catalysed by succinylarginine dihydrolase: EcDH1_1897.
3) N2-Succinyl-L-ornithine <=> N-Succinyl-L-glutamate 5-semialdehyde. N2-Succinyl-L-ornithine + 2-Oxoglutarate <=> N-Succinyl-L-glutamate 5-semialdehyde + L-Glutamate (R04217, EC 2.6.1.81). Catalysed by succinylornithine aminotransferase: EcDH1_1894.
4) N-Succinyl-L-glutamate 5-semialdehyde <=> N-Succinyl-L-glutamate. N-Succinyl-L-glutamate 5-semialdehyde + NAD+ + H2O <=> N-Succinyl-L-glutamate + NADH + H+ (R05049, EC 1.2.1.71). Catalysed by succinylglutamic semialdehyde dehydrogenase: EcDH1_1896.
5) N-Succinyl-L-glutamate <=> L-Glutamate. N-Succinyl-L-glutamate + H2O <=> L-Glutamate + Succinate (R00411, EC 3.5.1.96). Catalysed by succinylglutamate desuccinylase: EcDH1_1898.

[Reaction sequence 51]
1) GTP <=> (8S)-3',8-Cyclo-7,8-dihydroguanosine 5'-triphosphate. GTP + S-Adenosyl-L-methionine + Reduced acceptor <=> (8S)-3',8-Cyclo-7,8-dihydroguanosine 5'-triphosphate + 5'-Deoxyadenosine + L-Methionine + Acceptor (R09394, EC 4.1.99.22). Catalysed by GTP 3',8-cyclase: EcDH1_2861.
2) (8S)-3',8-Cyclo-7,8-dihydroguanosine 5'-triphosphate <=> Precursor Z. (8S)-3',8-Cyclo-7,8-dihydroguanosine 5'-triphosphate + H2O <=> Precursor Z + Diphosphate (R11372, EC 4.6.1.17). Catalysed by cyclic pyranopterin monophosphate synthase: EcDH1_2859.
3) Precursor Z <=> Molybdopterin. Precursor Z + 2 Thiocarboxy-[sulfur-carrier protein] <=> Molybdopterin + 2 Sulfur-carrier protein (R09395, EC 2.8.1.12). Catalysed by molybdopterin synthase catalytic subunit: EcDH1_2857.
4) Molybdopterin <=> Adenylated molybdopterin. ATP + Molybdopterin <=> Diphosphate + Adenylated molybdopterin (R09726, EC 2.7.7.75). Catalysed by molybdopterin adenylyltransferase: EcDH1_2860; molybdopterin adenylyltransferase: EcDH1_3587.
5) Adenylated molybdopterin <=> Molybdoenzyme molybdenum cofactor. Adenylated molybdopterin + Molybdate <=> Molybdoenzyme molybdenum cofactor + AMP + H2O (R09735, EC 2.10.1.1). Catalysed by molybdopterin molybdotransferase: EcDH1_2815.

[Reaction sequence 52]
1) Uracil <=> (Z)-3-Ureidoacrylate peracid. Uracil + Reduced FMN + Oxygen <=> (Z)-3-Ureidoacrylate peracid + FMN (R09936, EC 1.14.99.46). Catalysed by pyrimidine oxygenase: EcDH1_2630; flavin reductase: EcDH1_2635.
2) (Z)-3-Ureidoacrylate peracid <=> (Z)-3-Peroxyaminoacrylate. (Z)-3-Ureidoacrylate peracid + H2O <=> (Z)-3-Peroxyaminoacrylate + Carbamate (R09947, EC 3.5.1.110). Catalysed by ureidoacrylate peracid hydrolase: EcDH1_2631.
3) (Z)-3-Peroxyaminoacrylate <=> Aminoacrylate (R09982). Catalysed by aminoacrylate peracid reductase: EcDH1_2632.
4) Aminoacrylate <=> 3-Oxopropanoate. Aminoacrylate + H2O <=> 3-Oxopropanoate + Ammonia (R09983, EC 3.5.1.-). Catalysed by aminoacrylate hydrolase: EcDH1_2633.
5) 3-Oxopropanoate <=> 3-Hydroxypropanoate. 3-Hydroxypropanoate + NADP+ <=> 3-Oxopropanoate + NADPH + H+ (R09289, EC 1.1.1.-). Catalysed by 3-hydroxypropanoate dehydrogenase: EcDH1_2634; 3-hydroxy acid dehydrogenase / malonic semialdehyde reductase: EcDH1_2106.

[Reaction sequence 53]
1) L-Glutamate <=> 4-Aminobutanoate. L-Glutamate <=> 4-Aminobutanoate + CO2 (R00261, EC 4.1.1.15). Catalysed by glutamate decarboxylase: EcDH1_0196, EcDH1_2153.
2) 4-Aminobutanoate <=> Succinate semialdehyde. 4-Aminobutanoate + 2-Oxoglutarate <=> Succinate semialdehyde + L-Glutamate (R01648, EC 2.6.1.19). Catalysed by 4-aminobutyrate aminotransferase: EcDH1_2344; 4-aminobutyrate aminotransferase / (S)-3-amino-2-methylpropionate transaminase / 5-aminovalerate transaminase: EcDH1_1021.
3) Succinate semialdehyde <=> Succinate. Succinate semialdehyde + NAD+ + H2O <=> Succinate + NADH + H+ (R00713, EC 1.2.1.16, 1.2.1.24). Catalysed by succinate-semialdehyde dehydrogenase / glutarate-semialdehyde dehydrogenase: EcDH1_1022; succinate-semialdehyde dehydrogenase: EcDH1_2121. Alternatively: Succinate semialdehyde + NADP+ + H2O <=> Succinate + NADPH + H+ (R00714, EC 1.2.1.16, 1.2.1.79). Catalysed by succinate-semialdehyde dehydrogenase / glutarate-semialdehyde dehydrogenase: EcDH1_1022; succinate-semialdehyde dehydrogenase: EcDH1_2121.

[Reaction sequence 54]
1) IMP <=> N6-(1,2-Dicarboxyethyl)-AMP. GTP + IMP + L-Aspartate <=> GDP + Orthophosphate + N6-(1,2-Dicarboxyethyl)-AMP (R01135, EC 6.3.4.4). Catalysed by adenylosuccinate synthase: EcDH1_3816.
2) N6-(1,2-Dicarboxyethyl)-AMP <=> AMP. N6-(1,2-Dicarboxyethyl)-AMP <=> Fumarate + AMP (R01083, EC 4.3.2.2). Catalysed by adenylosuccinate lyase: EcDH1_2516.
3) AMP <=> ADP. ATP + AMP <=> 2 ADP (R00127, EC 2.7.4.3). Catalysed by adenylate kinase: EcDH1_3136.
4) ADP <=> ATP. ATP + NDP <=> ADP + Nucleoside triphosphate (R00331, EC 2.7.4.6). Catalysed by nucleoside-diphosphate kinase: EcDH1_1150.

[Reaction sequence 55]
1) L-Arginine <=> Agmatine. L-Arginine <=> Agmatine + CO2 (R00566, EC 4.1.1.19). Catalysed by arginine decarboxylase: EcDH1_3875; arginine decarboxylase: EcDH1_0756.
2) Agmatine <=> Putrescine. Agmatine + H2O <=> Putrescine + Urea (R01157, EC 3.5.3.11). Catalysed by agmatinase: EcDH1_0757.
3) New starting compound: S-Adenosyl-L-methionine <=> S-Adenosylmethioninamine. S-Adenosyl-L-methionine + H+ <=> S-Adenosylmethioninamine + CO2 (R00178, EC 4.1.1.50). Catalysed by S-adenosylmethionine decarboxylase: EcDH1_3482.
4) S-Adenosylmethioninamine + Putrescine <=> Spermidine. S-Adenosylmethioninamine + Putrescine <=> 5'-Methylthioadenosine + Spermidine (R01920, EC 2.5.1.16). Catalysed by spermidine synthase: EcDH1_3481.

[Reaction sequence 56]
1) D-Ribulose 5-phosphate <=> D-Arabinose 5-phosphate. D-Arabinose 5-phosphate <=> D-Ribulose 5-phosphate (R01530, EC 5.3.1.13). Catalysed by arabinose-5-phosphate isomerase: EcDH1_0510.
2) D-Arabinose 5-phosphate <=> 3-Deoxy-D-manno-octulosonate 8-phosphate. 3-Deoxy-D-manno-octulosonate 8-phosphate + Orthophosphate <=> Phosphoenolpyruvate + D-Arabinose 5-phosphate + H2O (R03254, EC 2.5.1.55). Catalysed by 2-dehydro-3-deoxyphosphooctonate aldolase (KDO 8-P synthase): EcDH1_2432.
3) 3-Deoxy-D-manno-octulosonate 8-phosphate <=> 3-Deoxy-D-manno-octulosonate. 3-Deoxy-D-manno-octulosonate 8-phosphate + H2O <=> 3-Deoxy-D-manno-octulosonate + Orthophosphate (R03350, EC 3.1.3.45). Catalysed by 3-deoxy-D-manno-octulosonate 8-phosphate phosphatase (KDO 8-P phosphatase): EcDH1_0509.
4) 3-Deoxy-D-manno-octulosonate <=> CMP-3-deoxy-D-manno-octulosonate. CTP + 3-Deoxy-D-manno-octulosonate <=> Diphosphate + CMP-3-deoxy-D-manno-octulosonate (R03351, EC 2.7.7.38). Catalysed by 3-deoxy-manno-octulosonate cytidylyltransferase (CMP-KDO synthetase): EcDH1_2725.

[Reaction sequence 57]
1) Sulfate <=> Adenylyl sulfate. ATP + Sulfate <=> Diphosphate + Adenylyl sulfate (R00529, EC 2.7.7.4). Catalysed by sulfate adenylyltransferase subunit 1: EcDH1_0937; sulfate adenylyltransferase subunit 2: EcDH1_0936.
2) Adenylyl sulfate <=> 3'-Phosphoadenylyl sulfate. ATP + Adenylyl sulfate <=> ADP + 3'-Phosphoadenylyl sulfate (R00509, EC 2.7.1.25). Catalysed by adenylylsulfate kinase: EcDH1_0938.
3) 3'-Phosphoadenylyl sulfate <=> Sulfite. Thioredoxin + 3'-Phosphoadenylyl sulfate <=> Thioredoxin disulfide + Sulfite + Adenosine 3',5'-bisphosphate (R02021, EC 1.8.4.8). Catalysed by phosphoadenosine phosphosulfate reductase: EcDH1_0926.
4) Sulfite <=> Hydrogen sulfide. Hydrogen sulfide + 3 NADP+ + 3 H2O <=> Sulfite + 3 NADPH + 3 H+ (R00858, EC 1.8.1.2). Catalysed by sulfite reductase (NADPH) flavoprotein alpha-component: EcDH1_0924; sulfite reductase (NADPH) hemoprotein beta-component: EcDH1_0925.

[Reaction sequence 58]
1) Glycine + Lipoylprotein <=> [Protein]-S8-aminomethyldihydrolipoyllysine + CO2 (R03425, EC 1.4.4.2). Catalysed by glycine cleavage system P protein (glycine dehydrogenase): EcDH1_0789.
2) [Protein]-S8-aminomethyldihydrolipoyllysine + Tetrahydrofolate <=> Dihydrolipoylprotein + 5,10-Methylenetetrahydrofolate + Ammonia (R04125, EC 2.1.2.10). Catalysed by glycine cleavage system T protein (aminomethyltransferase): EcDH1_0787.
3) Dihydrolipoylprotein <=> Lipoylprotein. Dihydrolipoylprotein + NAD+ <=> Lipoylprotein + NADH + H+ (R03815, EC 1.8.1.4). Catalysed by dihydrolipoyl dehydrogenase: EcDH1_3486.

The pathway described above: Metabolic pathways - Escherichia coli DH1
KEGG pathway edh01100
